One subsystem of AGORA2 Escherichia coli KTE69, a genome-scale metabolic model of Escherichia coli KTE69, version 2.01: 15 reactions and 22 genes.

reaction | equation | compartment | EC | gene rule | PMID
Erythrose 4-phosphate dehydrogenase | D-Erythrose 4-phosphate + H2O + NAD+ <=> 4-Phospho-D-erythronate + 2 H+ + NADH | cytosol | 1.2.1.72 | 1182676.3.2184.peg | -
Erythronate 4-phosphate (4per) dehydrogenase | 4-Phospho-D-erythronate + NAD+ <=> H+ + NADH + 2-Oxo-3-hydroxy-4-phosphobutanoate | cytosol | 1.1.1.290 | 1182676.3.1666_4.peg or 1182676.3.2601_4.peg or 1182676.3.2958_3.peg or 1182676.3.3435_4.peg | -
O-Phospho-4-hydroxy-L-threonine:2-oxoglutarate aminotransferase | L-glutamate + 2-Oxo-3-hydroxy-4-phosphobutanoate <=> 2-Oxoglutarate + O-Phospho-4-hydroxy-L-threonine | cytosol | 2.6.1.52 | 1182676.3.2713.peg | -
4-Hydroxy-L-threonine synthase | H2O + O-Phospho-4-hydroxy-L-threonine => 4-Hydroxy-L-threonine + phosphate | cytosol | 4.2.3.1 | WP_000781063.1 or A1UA_RS24010 | -
NAD-dependent threonine 4-phosphate dehydrogenase | NAD+ + O-Phospho-4-hydroxy-L-threonine <=> 2-Amino-3-oxo-4-phosphonooxybutyrate + H+ + NADH | cytosol | 1.1.1.262 | 1182676.3.315_6.peg | -
4-hydroxythreonine-4-phosphate dehydrogenase | 2-Amino-3-oxo-4-phosphonooxybutyrate + H+ => 3-Amino-2-oxopropyl phosphate + CO2 | cytosol | 1.1.1.262 | WP_000241224.1 or A1UA_RS23755 | -
pyridoxine 5-phosphate synthase | 3-Amino-2-oxopropyl phosphate + 1-deoxy-D-xylulose 5-phosphate => 2 H2O + H+ + Pyridoxine 5-phosphate + phosphate | cytosol | 2.6.99.2 | 1182676.3.3198.peg | -
Pyridoxine 5-Phosphate Oxidase | O2 + Pyridoxine 5-phosphate => Hydrogen peroxide + Pyridoxal 5-phosphate | cytosol | 1.4.3.5 | 1182676.3.1600.peg | -
Pyridoxal 5-Phosphate Phosphatase | H2O + Pyridoxal 5-phosphate => phosphate + Pyridoxal | cytosol | 3.1.3.74 | 1182676.3.1280_16.peg | -
Pyridoxal Kinase | ATP + Pyridoxal => ADP + H+ + Pyridoxal 5-phosphate | cytosol | 2.7.1.35 | 1182676.3.1598_11.peg or 1182676.3.3045_11.peg | -
pyridoxine 5-phosphate oxidase (anaerboic | NAD+ + Pyridoxine 5-phosphate => H+ + NADH + Pyridoxal 5-phosphate | cytosol | 1.4.3.5 | - | -
4-(phosphonooxy)threonine:NAD oxidoreductase | NAD+ + O-Phospho-4-hydroxy-L-threonine <=> 3-Amino-2-oxopropyl phosphate + CO2 + NADH | cytosol | - | A1UA_RS23755 or WP_000241224.1 | -
Pyridoxamine Kinase | ATP + Pyridoxamine => ADP + H+ + Pyridoxamine 5-phosphate | cytosol | 2.7.1.35 | (A1UA_RS10460 or A1UA_RS17205 or WP_001302086.1) or (WP_001570906.1 or A1UA_RS24015) | -
Pyridoxamine 5-Phosphate Oxidase | H2O + O2 + Pyridoxamine 5-phosphate => Hydrogen peroxide + Ammonium + Pyridoxal 5-phosphate | cytosol | 1.4.3.5 | A1UA_RS17195 | -
Pyridoxine Kinase | ATP + Pyridoxine => ADP + H+ + Pyridoxine 5-phosphate | cytosol | 2.7.1.35 | (A1UA_RS10460 or WP_001302086.1 or A1UA_RS17205) or (WP_001570906.1 or A1UA_RS24015) | -

Genes: WP_000781063.1, A1UA_RS24010, WP_000241224.1, A1UA_RS23755, 1182676.3.2184.peg, 1182676.3.2713.peg, 1182676.3.1600.peg, 1182676.3.3198.peg, 1182676.3.1666_4.peg, 1182676.3.2601_4.peg, 1182676.3.2958_3.peg, 1182676.3.3435_4.peg, 1182676.3.315_6.peg, A1UA_RS17195, A1UA_RS10460, A1UA_RS17205, WP_001302086.1, WP_001570906.1, A1UA_RS24015, 1182676.3.1598_11.peg, 1182676.3.3045_11.peg, 1182676.3.1280_16.peg

Subsystem: Vitamin B6 metabolism